Reactions with no subsystem in Komagataella phaffii GS115 (part 108 of 115)
Subsystem of modelPP_Insulin (edkerk/pcSecYeastSpecies), a genome-scale metabolic model of Komagataella phaffii GS115. It holds 18082 reactions and 849 genes.

17688. PAS_chr3_1200 Misfolding
   PAS_chr3_1200_folding → PAS_chr3_1200_misfolding  (cytoplasm)

17689. PAS_chr3_1200 Misfolding
   PAS_chr3_1200_misfolding → PAS_chr3_1200_subunit  (cytoplasm)

17690. r_PAS_chr3_1200_subunit_degradation
   187 H2O + 187 ATP + PAS_chr3_1200_subunit → 187 H+ + 187 Phosphate + 5 L-Glutamine + 17 L-Glutamate + 187 ADP + 2 L-Methionine + 14 L-Serine + 14 L-Alanine + 10 L-Aspartate + 8 Glycine + 3 L-Asparagine + 6 L-Arginine + 2 L-Tryptophan + L-Phenylalanine + 9 L-Lysine + L-Tyrosine + 3 L-Threonine + 5 L-Cysteine + 15 L-Leucine + 2 L-Histidine + 18 L-Valine + 2 L-Proline + 8 L-Isoleucine  (cytoplasm)

17691. PAS_chr4_0041 folding into c
   PAS_chr4_0041_peptide → PAS_chr4_0041_folding  (cytoplasm)

17692. PAS_chr4_0041 Misfolding
   PAS_chr4_0041_folding → PAS_chr4_0041_misfolding  (cytoplasm)

17693. PAS_chr4_0041 Misfolding
   PAS_chr4_0041_misfolding → PAS_chr4_0041_subunit  (cytoplasm)

17694. r_PAS_chr4_0041_subunit_degradation
   167 H2O + 167 ATP + PAS_chr4_0041_subunit → 167 H+ + 167 Phosphate + 5 L-Glutamine + 12 L-Glutamate + 167 ADP + 2 L-Methionine + 8 L-Serine + 5 L-Alanine + 8 L-Aspartate + 7 Glycine + 6 L-Asparagine + 5 L-Arginine + L-Tryptophan + 7 L-Phenylalanine + 13 L-Lysine + 9 L-Tyrosine + 10 L-Threonine + 8 L-Leucine + 2 L-Histidine + 6 L-Valine + 4 L-Proline + 12 L-Isoleucine  (cytoplasm)

17695. PAS_chr4_0066 folding into c
   PAS_chr4_0066_peptide → PAS_chr4_0066_folding  (cytoplasm)

17696. PAS_chr4_0066 Misfolding
   PAS_chr4_0066_folding → PAS_chr4_0066_misfolding  (cytoplasm)

17697. PAS_chr4_0066 Misfolding
   PAS_chr4_0066_misfolding → PAS_chr4_0066_subunit  (cytoplasm)

17698. r_PAS_chr4_0066_subunit_degradation
   325 H2O + 325 ATP + PAS_chr4_0066_subunit → 325 H+ + 325 Phosphate + 9 L-Glutamine + 18 L-Glutamate + 325 ADP + 9 L-Methionine + 20 L-Serine + 27 L-Alanine + 15 L-Aspartate + 15 Glycine + 7 L-Asparagine + 13 L-Arginine + L-Tryptophan + 11 L-Phenylalanine + 18 L-Lysine + 12 L-Tyrosine + 12 L-Threonine + L-Cysteine + 19 L-Leucine + 2 L-Histidine + 15 L-Valine + 9 L-Proline + 18 L-Isoleucine  (cytoplasm)

17699. PAS_chr4_0082 folding into c
   PAS_chr4_0082_peptide → PAS_chr4_0082_folding  (cytoplasm)

17700. PAS_chr4_0082 Misfolding
   PAS_chr4_0082_folding → PAS_chr4_0082_misfolding  (cytoplasm)

17701. PAS_chr4_0082 Misfolding
   PAS_chr4_0082_misfolding → PAS_chr4_0082_subunit  (cytoplasm)

17702. r_PAS_chr4_0082_subunit_degradation
   553 H2O + 553 ATP + PAS_chr4_0082_subunit → 553 H+ + 553 Phosphate + 16 L-Glutamine + 35 L-Glutamate + 553 ADP + 6 L-Methionine + 32 L-Serine + 27 L-Alanine + 36 L-Aspartate + 36 Glycine + 20 L-Asparagine + 10 L-Arginine + 9 L-Tryptophan + 19 L-Phenylalanine + 15 L-Lysine + 7 L-Tyrosine + 33 L-Threonine + 3 L-Cysteine + 32 L-Leucine + 9 L-Histidine + 34 L-Valine + 15 L-Proline + 33 L-Isoleucine  (cytoplasm)

17703. PAS_chr4_0094 folding into c
   PAS_chr4_0094_peptide → PAS_chr4_0094_folding  (cytoplasm)

17704. PAS_chr4_0094 Misfolding
   PAS_chr4_0094_folding → PAS_chr4_0094_misfolding  (cytoplasm)

17705. PAS_chr4_0094 Misfolding
   PAS_chr4_0094_misfolding → PAS_chr4_0094_subunit  (cytoplasm)

17706. r_PAS_chr4_0094_subunit_degradation
   306 H2O + 306 ATP + PAS_chr4_0094_subunit → 306 H+ + 306 Phosphate + 13 L-Glutamine + 19 L-Glutamate + 306 ADP + 5 L-Methionine + 9 L-Serine + 20 L-Alanine + 11 L-Aspartate + 16 Glycine + 7 L-Asparagine + 24 L-Arginine + 8 L-Phenylalanine + 30 L-Lysine + 6 L-Tyrosine + 8 L-Threonine + 3 L-Cysteine + 17 L-Leucine + 4 L-Histidine + 14 L-Valine + 8 L-Proline + 15 L-Isoleucine  (cytoplasm)

17707. PAS_chr4_0107 folding into c
   PAS_chr4_0107_peptide → PAS_chr4_0107_folding  (cytoplasm)

17708. PAS_chr4_0107 Misfolding
   PAS_chr4_0107_folding → PAS_chr4_0107_misfolding  (cytoplasm)

17709. PAS_chr4_0107 Misfolding
   PAS_chr4_0107_misfolding → PAS_chr4_0107_subunit  (cytoplasm)

17710. r_PAS_chr4_0107_subunit_degradation
   330 H2O + 330 ATP + PAS_chr4_0107_subunit → 330 H+ + 330 Phosphate + 8 L-Glutamine + 9 L-Glutamate + 330 ADP + 3 L-Methionine + 13 L-Serine + 23 L-Alanine + 8 L-Aspartate + 36 Glycine + 12 L-Asparagine + 24 L-Arginine + L-Tryptophan + 5 L-Phenylalanine + 21 L-Lysine + 5 L-Tyrosine + 14 L-Threonine + 16 L-Leucine + 8 L-Histidine + 17 L-Valine + 11 L-Proline + 21 L-Isoleucine  (cytoplasm)

17711. PAS_chr4_0131 folding into c
   PAS_chr4_0131_peptide → PAS_chr4_0131_folding  (cytoplasm)

17712. PAS_chr4_0131 Misfolding
   PAS_chr4_0131_folding → PAS_chr4_0131_misfolding  (cytoplasm)

17713. PAS_chr4_0131 Misfolding
   PAS_chr4_0131_misfolding → PAS_chr4_0131_subunit  (cytoplasm)

17714. r_PAS_chr4_0131_subunit_degradation
   217 H2O + 217 ATP + PAS_chr4_0131_subunit → 217 H+ + 217 Phosphate + 4 L-Glutamine + 13 L-Glutamate + 217 ADP + 3 L-Methionine + 11 L-Serine + 14 L-Alanine + 11 L-Aspartate + 10 Glycine + 5 L-Asparagine + 10 L-Arginine + 8 L-Phenylalanine + 15 L-Lysine + 4 L-Tyrosine + 7 L-Threonine + 20 L-Leucine + 4 L-Histidine + 14 L-Valine + 9 L-Proline + 6 L-Isoleucine  (cytoplasm)

17715. PAS_chr4_0139 folding into c
   PAS_chr4_0139_peptide → PAS_chr4_0139_folding  (cytoplasm)

17716. PAS_chr4_0139 Misfolding
   PAS_chr4_0139_folding → PAS_chr4_0139_misfolding  (cytoplasm)

17717. PAS_chr4_0139 Misfolding
   PAS_chr4_0139_misfolding → PAS_chr4_0139_subunit  (cytoplasm)

17718. r_PAS_chr4_0139_subunit_degradation
   504 H2O + 504 ATP + PAS_chr4_0139_subunit → 504 H+ + 504 Phosphate + 10 L-Glutamine + 18 L-Glutamate + 504 ADP + 7 L-Methionine + 25 L-Serine + 30 L-Alanine + 18 L-Aspartate + 29 Glycine + 10 L-Asparagine + 30 L-Arginine + 7 L-Tryptophan + 15 L-Phenylalanine + 41 L-Lysine + 11 L-Tyrosine + 30 L-Threonine + 2 L-Cysteine + 21 L-Leucine + 15 L-Histidine + 36 L-Valine + 16 L-Proline + 18 L-Isoleucine  (cytoplasm)

17719. PAS_chr4_0180 folding into c
   PAS_chr4_0180_peptide → PAS_chr4_0180_folding  (cytoplasm)

17720. PAS_chr4_0180 Misfolding
   PAS_chr4_0180_folding → PAS_chr4_0180_misfolding  (cytoplasm)

17721. PAS_chr4_0180 Misfolding
   PAS_chr4_0180_misfolding → PAS_chr4_0180_subunit  (cytoplasm)

17722. r_PAS_chr4_0180_subunit_degradation
   152 H2O + 152 ATP + PAS_chr4_0180_subunit → 152 H+ + 152 Phosphate + L-Glutamine + 11 L-Glutamate + 152 ADP + 5 L-Methionine + 3 L-Serine + 7 L-Alanine + 7 L-Aspartate + 6 Glycine + 5 L-Asparagine + 10 L-Arginine + L-Tryptophan + 5 L-Phenylalanine + 15 L-Lysine + 3 L-Tyrosine + 5 L-Threonine + 9 L-Leucine + 2 L-Histidine + 13 L-Valine + 5 L-Proline + 5 L-Isoleucine  (cytoplasm)

17723. PAS_chr4_0201 folding into c
   PAS_chr4_0201_peptide → PAS_chr4_0201_folding  (cytoplasm)

17724. PAS_chr4_0201 Misfolding
   PAS_chr4_0201_folding → PAS_chr4_0201_misfolding  (cytoplasm)

17725. PAS_chr4_0201 Misfolding
   PAS_chr4_0201_misfolding → PAS_chr4_0201_subunit  (cytoplasm)

17726. r_PAS_chr4_0201_subunit_degradation
   698 H2O + 698 ATP + PAS_chr4_0201_subunit → 698 H+ + 698 Phosphate + 21 L-Glutamine + 26 L-Glutamate + 698 ADP + 14 L-Methionine + 26 L-Serine + 40 L-Alanine + 35 L-Aspartate + 73 Glycine + 28 L-Asparagine + 41 L-Arginine + 6 L-Tryptophan + 19 L-Phenylalanine + 28 L-Lysine + 21 L-Tyrosine + 27 L-Threonine + 7 L-Cysteine + 35 L-Leucine + 7 L-Histidine + 31 L-Valine + 25 L-Proline + 28 L-Isoleucine  (cytoplasm)

17727. PAS_chr4_0208 folding into c
   PAS_chr4_0208_peptide → PAS_chr4_0208_folding  (cytoplasm)

17728. PAS_chr4_0208 Misfolding
   PAS_chr4_0208_folding → PAS_chr4_0208_misfolding  (cytoplasm)

17729. PAS_chr4_0208 Misfolding
   PAS_chr4_0208_misfolding → PAS_chr4_0208_subunit  (cytoplasm)

17730. r_PAS_chr4_0208_subunit_degradation
   258 H2O + 258 ATP + PAS_chr4_0208_subunit → 258 H+ + 258 Phosphate + 5 L-Glutamine + 15 L-Glutamate + 258 ADP + 4 L-Methionine + 10 L-Serine + 19 L-Alanine + 5 L-Aspartate + 15 Glycine + 6 L-Asparagine + 19 L-Arginine + L-Tryptophan + 10 L-Phenylalanine + 23 L-Lysine + 8 L-Tyrosine + 8 L-Threonine + L-Cysteine + 17 L-Leucine + 5 L-Histidine + 16 L-Valine + 7 L-Proline + 6 L-Isoleucine  (cytoplasm)

17731. PAS_chr4_0211 folding into c
   PAS_chr4_0211_peptide → PAS_chr4_0211_folding  (cytoplasm)

17732. PAS_chr4_0211 Misfolding
   PAS_chr4_0211_folding → PAS_chr4_0211_misfolding  (cytoplasm)

17733. PAS_chr4_0211 Misfolding
   PAS_chr4_0211_misfolding → PAS_chr4_0211_subunit  (cytoplasm)

17734. r_PAS_chr4_0211_subunit_degradation
   244 H2O + 244 ATP + PAS_chr4_0211_subunit → 244 H+ + 244 Phosphate + 8 L-Glutamine + 16 L-Glutamate + 244 ADP + 2 L-Methionine + 12 L-Serine + 8 L-Alanine + 10 L-Aspartate + 7 Glycine + 4 L-Asparagine + 10 L-Arginine + 9 L-Phenylalanine + 20 L-Lysine + 3 L-Tyrosine + 11 L-Threonine + 20 L-Leucine + 3 L-Histidine + 19 L-Valine + 12 L-Proline + 15 L-Isoleucine  (cytoplasm)

17735. PAS_chr4_0246 folding into c
   PAS_chr4_0246_peptide → PAS_chr4_0246_folding  (cytoplasm)

17736. PAS_chr4_0246 Misfolding
   PAS_chr4_0246_folding → PAS_chr4_0246_misfolding  (cytoplasm)

17737. PAS_chr4_0246 Misfolding
   PAS_chr4_0246_misfolding → PAS_chr4_0246_subunit  (cytoplasm)

17738. r_PAS_chr4_0246_subunit_degradation
   366 H2O + 366 ATP + PAS_chr4_0246_subunit → 366 H+ + 366 Phosphate + 8 L-Glutamine + 21 L-Glutamate + 366 ADP + 6 L-Methionine + 9 L-Serine + 18 L-Alanine + 20 L-Aspartate + 23 Glycine + 9 L-Asparagine + 21 L-Arginine + L-Tryptophan + 11 L-Phenylalanine + 25 L-Lysine + 6 L-Tyrosine + 13 L-Threonine + 26 L-Leucine + 9 L-Histidine + 26 L-Valine + 13 L-Proline + 18 L-Isoleucine  (cytoplasm)

17739. PAS_chr4_0267 folding into c
   PAS_chr4_0267_peptide → PAS_chr4_0267_folding  (cytoplasm)

17740. PAS_chr4_0267 Misfolding
   PAS_chr4_0267_folding → PAS_chr4_0267_misfolding  (cytoplasm)

17741. PAS_chr4_0267 Misfolding
   PAS_chr4_0267_misfolding → PAS_chr4_0267_subunit  (cytoplasm)

17742. r_PAS_chr4_0267_subunit_degradation
   165 H2O + 165 ATP + PAS_chr4_0267_subunit → 165 H+ + 165 Phosphate + 6 L-Glutamine + 7 L-Glutamate + 165 ADP + 3 L-Methionine + 18 L-Serine + 4 L-Alanine + 5 L-Aspartate + 8 Glycine + 5 L-Asparagine + 12 L-Arginine + L-Phenylalanine + 15 L-Lysine + 5 L-Tyrosine + 3 L-Threonine + 8 L-Leucine + 2 L-Histidine + 12 L-Valine + 5 L-Proline + 9 L-Isoleucine  (cytoplasm)

17743. PAS_chr4_0292 folding into c
   PAS_chr4_0292_peptide → PAS_chr4_0292_folding  (cytoplasm)

17744. PAS_chr4_0292 Misfolding
   PAS_chr4_0292_folding → PAS_chr4_0292_misfolding  (cytoplasm)

17745. PAS_chr4_0292 Misfolding
   PAS_chr4_0292_misfolding → PAS_chr4_0292_subunit  (cytoplasm)

17746. r_PAS_chr4_0292_subunit_degradation
   175 H2O + 175 ATP + PAS_chr4_0292_subunit → 175 H+ + 175 Phosphate + 7 L-Glutamine + 7 L-Glutamate + 175 ADP + 2 L-Methionine + 8 L-Serine + 13 L-Alanine + 7 L-Aspartate + 9 Glycine + 3 L-Asparagine + 13 L-Arginine + 8 L-Phenylalanine + 19 L-Lysine + 4 L-Tyrosine + 5 L-Threonine + 7 L-Leucine + 3 L-Histidine + 10 L-Valine + 4 L-Proline + 7 L-Isoleucine  (cytoplasm)

17747. PAS_chr4_0348 folding into c
   PAS_chr4_0348_peptide → PAS_chr4_0348_folding  (cytoplasm)

17748. PAS_chr4_0348 Misfolding
   PAS_chr4_0348_folding → PAS_chr4_0348_misfolding  (cytoplasm)

17749. PAS_chr4_0348 Misfolding
   PAS_chr4_0348_misfolding → PAS_chr4_0348_subunit  (cytoplasm)

17750. r_PAS_chr4_0348_subunit_degradation
   188 H2O + 188 ATP + PAS_chr4_0348_subunit → 188 H+ + 188 Phosphate + 3 L-Glutamine + 5 L-Glutamate + 188 ADP + 2 L-Methionine + 11 L-Serine + 10 L-Alanine + 5 L-Aspartate + 16 Glycine + 8 L-Asparagine + 12 L-Arginine + 2 L-Tryptophan + 6 L-Phenylalanine + 21 L-Lysine + L-Tyrosine + 2 L-Threonine + 2 L-Cysteine + 13 L-Leucine + 2 L-Histidine + 13 L-Valine + 6 L-Proline + 6 L-Isoleucine  (cytoplasm)

17751. PAS_chr4_0374 folding into c
   PAS_chr4_0374_peptide → PAS_chr4_0374_folding  (cytoplasm)

17752. PAS_chr4_0374 Misfolding
   PAS_chr4_0374_folding → PAS_chr4_0374_misfolding  (cytoplasm)

17753. PAS_chr4_0374 Misfolding
   PAS_chr4_0374_misfolding → PAS_chr4_0374_subunit  (cytoplasm)

17754. r_PAS_chr4_0374_subunit_degradation
   76 H2O + 76 ATP + PAS_chr4_0374_subunit → 76 H+ + 76 Phosphate + 2 L-Glutamine + 76 ADP + 2 L-Methionine + 4 L-Serine + 6 L-Alanine + 2 L-Aspartate + 2 Glycine + 8 L-Asparagine + 6 L-Arginine + 3 L-Phenylalanine + 11 L-Lysine + L-Tyrosine + 2 L-Threonine + 3 L-Leucine + 3 L-Histidine + 2 L-Valine + L-Proline + 2 L-Isoleucine  (cytoplasm)

17755. PAS_chr4_0394 folding into c
   PAS_chr4_0394_peptide → PAS_chr4_0394_folding  (cytoplasm)

17756. PAS_chr4_0394 Misfolding
   PAS_chr4_0394_folding → PAS_chr4_0394_misfolding  (cytoplasm)

17757. PAS_chr4_0394 Misfolding
   PAS_chr4_0394_misfolding → PAS_chr4_0394_subunit  (cytoplasm)

17758. r_PAS_chr4_0394_subunit_degradation
   777 H2O + 777 ATP + PAS_chr4_0394_subunit → 777 H+ + 777 Phosphate + 39 L-Glutamine + 26 L-Glutamate + 777 ADP + 15 L-Methionine + 59 L-Serine + 37 L-Alanine + 21 L-Aspartate + 29 Glycine + 50 L-Asparagine + 34 L-Arginine + 7 L-Tryptophan + 31 L-Phenylalanine + 23 L-Lysine + 13 L-Tyrosine + 49 L-Threonine + 3 L-Cysteine + 53 L-Leucine + 15 L-Histidine + 33 L-Valine + 32 L-Proline + 30 L-Isoleucine  (cytoplasm)

17759. PAS_chr4_0402 folding into c
   PAS_chr4_0402_peptide → PAS_chr4_0402_folding  (cytoplasm)

17760. PAS_chr4_0402 Misfolding
   PAS_chr4_0402_folding → PAS_chr4_0402_misfolding  (cytoplasm)

17761. PAS_chr4_0402 Misfolding
   PAS_chr4_0402_misfolding → PAS_chr4_0402_subunit  (cytoplasm)

17762. r_PAS_chr4_0402_subunit_degradation
   334 H2O + 334 ATP + PAS_chr4_0402_subunit → 334 H+ + 334 Phosphate + 12 L-Glutamine + 24 L-Glutamate + 334 ADP + 11 L-Methionine + 19 L-Serine + 10 L-Alanine + 13 L-Aspartate + 15 Glycine + 9 L-Asparagine + 11 L-Arginine + 2 L-Tryptophan + 15 L-Phenylalanine + 12 L-Lysine + 14 L-Tyrosine + 11 L-Threonine + 6 L-Cysteine + 23 L-Leucine + 6 L-Histidine + 11 L-Valine + 13 L-Proline + 21 L-Isoleucine  (cytoplasm)

17763. PAS_chr4_0412 folding into c
   PAS_chr4_0412_peptide → PAS_chr4_0412_folding  (cytoplasm)

17764. PAS_chr4_0412 Misfolding
   PAS_chr4_0412_folding → PAS_chr4_0412_misfolding  (cytoplasm)

17765. PAS_chr4_0412 Misfolding
   PAS_chr4_0412_misfolding → PAS_chr4_0412_subunit  (cytoplasm)

17766. r_PAS_chr4_0412_subunit_degradation
   137 H2O + 137 ATP + PAS_chr4_0412_subunit → 137 H+ + 137 Phosphate + 12 L-Glutamate + 137 ADP + 3 L-Methionine + 11 L-Serine + 22 L-Alanine + 12 L-Aspartate + 6 Glycine + 3 L-Asparagine + 5 L-Phenylalanine + 8 L-Lysine + 2 L-Tyrosine + 4 L-Threonine + 11 L-Leucine + 2 L-Valine + L-Proline + 5 L-Isoleucine  (cytoplasm)

17767. PAS_chr4_0413 folding into c
   PAS_chr4_0413_peptide → PAS_chr4_0413_folding  (cytoplasm)

17768. PAS_chr4_0413 Misfolding
   PAS_chr4_0413_folding → PAS_chr4_0413_misfolding  (cytoplasm)

17769. PAS_chr4_0413 Misfolding
   PAS_chr4_0413_misfolding → PAS_chr4_0413_subunit  (cytoplasm)

17770. r_PAS_chr4_0413_subunit_degradation
   256 H2O + 256 ATP + PAS_chr4_0413_subunit → 256 H+ + 256 Phosphate + 9 L-Glutamine + 15 L-Glutamate + 256 ADP + 2 L-Methionine + 8 L-Serine + 27 L-Alanine + 5 L-Aspartate + 9 Glycine + 10 L-Asparagine + 22 L-Arginine + L-Tryptophan + 6 L-Phenylalanine + 21 L-Lysine + 3 L-Tyrosine + 7 L-Threonine + L-Cysteine + 15 L-Leucine + 4 L-Histidine + 18 L-Valine + 9 L-Proline + 6 L-Isoleucine  (cytoplasm)

17771. PAS_chr4_0414 folding into c
   PAS_chr4_0414_peptide → PAS_chr4_0414_folding  (cytoplasm)

17772. PAS_chr4_0414 Misfolding
   PAS_chr4_0414_folding → PAS_chr4_0414_misfolding  (cytoplasm)

17773. PAS_chr4_0414 Misfolding
   PAS_chr4_0414_misfolding → PAS_chr4_0414_subunit  (cytoplasm)

17774. r_PAS_chr4_0414_subunit_degradation
   191 H2O + 191 ATP + PAS_chr4_0414_subunit → 191 H+ + 191 Phosphate + 10 L-Glutamine + 6 L-Glutamate + 191 ADP + 2 L-Methionine + 11 L-Serine + 12 L-Alanine + 5 L-Aspartate + 12 Glycine + 3 L-Asparagine + 10 L-Arginine + 6 L-Phenylalanine + 18 L-Lysine + 5 L-Tyrosine + 7 L-Threonine + 12 L-Leucine + 3 L-Histidine + 12 L-Valine + 4 L-Proline + 10 L-Isoleucine  (cytoplasm)

17775. PAS_chr4_0456 folding into c
   PAS_chr4_0456_peptide → PAS_chr4_0456_folding  (cytoplasm)

17776. PAS_chr4_0456 Misfolding
   PAS_chr4_0456_folding → PAS_chr4_0456_misfolding  (cytoplasm)

17777. PAS_chr4_0456 Misfolding
   PAS_chr4_0456_misfolding → PAS_chr4_0456_subunit  (cytoplasm)

17778. r_PAS_chr4_0456_subunit_degradation
   196 H2O + 196 ATP + PAS_chr4_0456_subunit → 196 H+ + 196 Phosphate + 4 L-Glutamine + 4 L-Glutamate + 196 ADP + 3 L-Methionine + 14 L-Serine + 11 L-Alanine + 6 L-Aspartate + 8 Glycine + 6 L-Asparagine + 14 L-Arginine + 2 L-Tryptophan + 3 L-Phenylalanine + 13 L-Lysine + 7 L-Tyrosine + 7 L-Threonine + 16 L-Leucine + 4 L-Histidine + 10 L-Valine + 9 L-Proline + 11 L-Isoleucine  (cytoplasm)

17779. PAS_chr4_0506 folding into c
   PAS_chr4_0506_peptide → PAS_chr4_0506_folding  (cytoplasm)

17780. PAS_chr4_0506 Misfolding
   PAS_chr4_0506_folding → PAS_chr4_0506_misfolding  (cytoplasm)

17781. PAS_chr4_0506 Misfolding
   PAS_chr4_0506_misfolding → PAS_chr4_0506_subunit  (cytoplasm)

17782. r_PAS_chr4_0506_subunit_degradation
   327 H2O + 327 ATP + PAS_chr4_0506_subunit → 327 H+ + 327 Phosphate + 10 L-Glutamine + 18 L-Glutamate + 327 ADP + 7 L-Methionine + 21 L-Serine + 20 L-Alanine + 15 L-Aspartate + 18 Glycine + 18 L-Asparagine + 9 L-Arginine + 2 L-Tryptophan + 5 L-Phenylalanine + 16 L-Lysine + 13 L-Tyrosine + 15 L-Threonine + 3 L-Cysteine + 23 L-Leucine + 5 L-Histidine + 13 L-Valine + 5 L-Proline + 17 L-Isoleucine  (cytoplasm)

17783. PAS_chr4_0524 folding into c
   PAS_chr4_0524_peptide → PAS_chr4_0524_folding  (cytoplasm)

17784. PAS_chr4_0524 Misfolding
   PAS_chr4_0524_folding → PAS_chr4_0524_misfolding  (cytoplasm)

17785. PAS_chr4_0524 Misfolding
   PAS_chr4_0524_misfolding → PAS_chr4_0524_subunit  (cytoplasm)

17786. r_PAS_chr4_0524_subunit_degradation
   332 H2O + 332 ATP + PAS_chr4_0524_subunit → 332 H+ + 332 Phosphate + 13 L-Glutamine + 17 L-Glutamate + 332 ADP + 4 L-Methionine + 15 L-Serine + 15 L-Alanine + 12 L-Aspartate + 16 Glycine + 12 L-Asparagine + 14 L-Arginine + 2 L-Tryptophan + 10 L-Phenylalanine + 33 L-Lysine + 4 L-Tyrosine + 15 L-Threonine + L-Cysteine + 24 L-Leucine + 5 L-Histidine + 28 L-Valine + 4 L-Proline + 13 L-Isoleucine  (cytoplasm)

17787. PAS_chr4_0528 folding into c
   PAS_chr4_0528_peptide → PAS_chr4_0528_folding  (cytoplasm)

17788. PAS_chr4_0528 Misfolding
   PAS_chr4_0528_folding → PAS_chr4_0528_misfolding  (cytoplasm)

17789. PAS_chr4_0528 Misfolding
   PAS_chr4_0528_misfolding → PAS_chr4_0528_subunit  (cytoplasm)

17790. r_PAS_chr4_0528_subunit_degradation
   231 H2O + 231 ATP + PAS_chr4_0528_subunit → 231 H+ + 231 Phosphate + 9 L-Glutamine + 6 L-Glutamate + 231 ADP + 3 L-Methionine + 24 L-Serine + 8 L-Alanine + 10 L-Aspartate + 7 Glycine + 8 L-Asparagine + 6 L-Arginine + 4 L-Tryptophan + 11 L-Phenylalanine + 7 L-Lysine + 5 L-Tyrosine + 13 L-Threonine + 2 L-Cysteine + 17 L-Leucine + 3 L-Histidine + 9 L-Valine + 12 L-Proline + 15 L-Isoleucine  (cytoplasm)

17791. PAS_chr4_0668 folding into c
   PAS_chr4_0668_peptide → PAS_chr4_0668_folding  (cytoplasm)

17792. PAS_chr4_0668 Misfolding
   PAS_chr4_0668_folding → PAS_chr4_0668_misfolding  (cytoplasm)

17793. PAS_chr4_0668 Misfolding
   PAS_chr4_0668_misfolding → PAS_chr4_0668_subunit  (cytoplasm)

17794. r_PAS_chr4_0668_subunit_degradation
   365 H2O + 365 ATP + PAS_chr4_0668_subunit → 365 H+ + 365 Phosphate + 10 L-Glutamine + 13 L-Glutamate + 365 ADP + 8 L-Methionine + 21 L-Serine + 25 L-Alanine + 20 L-Aspartate + 25 Glycine + 13 L-Asparagine + 11 L-Arginine + 6 L-Tryptophan + 15 L-Phenylalanine + 15 L-Lysine + 11 L-Tyrosine + 18 L-Threonine + 5 L-Cysteine + 18 L-Leucine + 8 L-Histidine + 17 L-Valine + 8 L-Proline + 15 L-Isoleucine  (cytoplasm)

17795. PAS_chr4_0669 folding into c
   PAS_chr4_0669_peptide → PAS_chr4_0669_folding  (cytoplasm)

17796. PAS_chr4_0669 Misfolding
   PAS_chr4_0669_folding → PAS_chr4_0669_misfolding  (cytoplasm)

17797. PAS_chr4_0669 Misfolding
   PAS_chr4_0669_misfolding → PAS_chr4_0669_subunit  (cytoplasm)

17798. r_PAS_chr4_0669_subunit_degradation
   226 H2O + 226 ATP + PAS_chr4_0669_subunit → 226 H+ + 226 Phosphate + 6 L-Glutamine + 13 L-Glutamate + 226 ADP + 5 L-Methionine + 9 L-Serine + 10 L-Alanine + 8 L-Aspartate + 15 Glycine + 8 L-Asparagine + 17 L-Arginine + L-Tryptophan + 7 L-Phenylalanine + 17 L-Lysine + 5 L-Tyrosine + 9 L-Threonine + L-Cysteine + 11 L-Leucine + 4 L-Histidine + 13 L-Valine + 4 L-Proline + 12 L-Isoleucine  (cytoplasm)

17799. PAS_chr4_0776 folding into c
   PAS_chr4_0776_peptide → PAS_chr4_0776_folding  (cytoplasm)

17800. PAS_chr4_0776 Misfolding
   PAS_chr4_0776_folding → PAS_chr4_0776_misfolding  (cytoplasm)

17801. PAS_chr4_0776 Misfolding
   PAS_chr4_0776_misfolding → PAS_chr4_0776_subunit  (cytoplasm)

17802. r_PAS_chr4_0776_subunit_degradation
   315 H2O + 315 ATP + PAS_chr4_0776_subunit → 315 H+ + 315 Phosphate + 6 L-Glutamine + 13 L-Glutamate + 315 ADP + 4 L-Methionine + 18 L-Serine + 18 L-Alanine + 18 L-Aspartate + 22 Glycine + 13 L-Asparagine + 11 L-Arginine + L-Tryptophan + 13 L-Phenylalanine + 16 L-Lysine + 13 L-Tyrosine + 12 L-Threonine + L-Cysteine + 19 L-Leucine + 7 L-Histidine + 17 L-Valine + 8 L-Proline + 14 L-Isoleucine  (cytoplasm)

17803. PAS_chr4_0808 folding into c
   PAS_chr4_0808_peptide → PAS_chr4_0808_folding  (cytoplasm)

17804. PAS_chr4_0808 Misfolding
   PAS_chr4_0808_folding → PAS_chr4_0808_misfolding  (cytoplasm)

17805. PAS_chr4_0808 Misfolding
   PAS_chr4_0808_misfolding → PAS_chr4_0808_subunit  (cytoplasm)

17806. r_PAS_chr4_0808_subunit_degradation
   417 H2O + 417 ATP + PAS_chr4_0808_subunit → 417 H+ + 417 Phosphate + 6 L-Glutamine + 20 L-Glutamate + 417 ADP + 7 L-Methionine + 15 L-Serine + 31 L-Alanine + 12 L-Aspartate + 60 Glycine + 5 L-Asparagine + 33 L-Arginine + L-Tryptophan + 11 L-Phenylalanine + 16 L-Lysine + 7 L-Tyrosine + 7 L-Threonine + 2 L-Cysteine + 17 L-Leucine + 7 L-Histidine + 30 L-Valine + 18 L-Proline + 17 L-Isoleucine  (cytoplasm)

17807. PAS_chr4_0814 folding into c
   PAS_chr4_0814_peptide → PAS_chr4_0814_folding  (cytoplasm)

17808. PAS_chr4_0814 Misfolding
   PAS_chr4_0814_folding → PAS_chr4_0814_misfolding  (cytoplasm)

17809. PAS_chr4_0814 Misfolding
   PAS_chr4_0814_misfolding → PAS_chr4_0814_subunit  (cytoplasm)

17810. r_PAS_chr4_0814_subunit_degradation
   184 H2O + 184 ATP + PAS_chr4_0814_subunit → 184 H+ + 184 Phosphate + 3 L-Glutamine + 8 L-Glutamate + 184 ADP + 3 L-Methionine + 7 L-Serine + 18 L-Alanine + 7 L-Aspartate + 4 Glycine + 8 L-Asparagine + 4 L-Arginine + 3 L-Phenylalanine + 22 L-Lysine + 7 L-Tyrosine + 12 L-Threonine + 10 L-Leucine + 15 L-Valine + 5 L-Proline + 7 L-Isoleucine  (cytoplasm)

17811. PAS_chr4_0982 folding into c
   PAS_chr4_0982_peptide → PAS_chr4_0982_folding  (cytoplasm)

17812. PAS_chr4_0982 Misfolding
   PAS_chr4_0982_folding → PAS_chr4_0982_misfolding  (cytoplasm)

17813. PAS_chr4_0982 Misfolding
   PAS_chr4_0982_misfolding → PAS_chr4_0982_subunit  (cytoplasm)

17814. r_PAS_chr4_0982_subunit_degradation
   139 H2O + 139 ATP + PAS_chr4_0982_subunit → 139 H+ + 139 Phosphate + L-Glutamine + 13 L-Glutamate + 139 ADP + 3 L-Methionine + 9 L-Serine + 29 L-Alanine + 9 L-Aspartate + 12 Glycine + 2 L-Asparagine + L-Tryptophan + 5 L-Phenylalanine + 5 L-Lysine + L-Tyrosine + L-Threonine + 8 L-Leucine + 3 L-Valine + L-Proline + 5 L-Isoleucine  (cytoplasm)

17815. r_AT250_GQ_6800282_peptide_translation
   634 H2O + 317 ATP + 317 GTP + 3 L-Tyrosyl-tRNA(Tyr) + 6 L-Alanyl-tRNA(Ala) + 2 L-Arginyl-tRNA(Arg) + 6 L-Asparaginyl-tRNA(Asn) + 4 L-Glutaminyl-tRNA(Gln) + 9 Glycyl-tRNA(Gly) + 2 L-Histidyl-tRNA(His) + 6 L-Isoleucyl-tRNA(Ile) + 14 L-Leucyl-tRNA(Leu) + 19 L-Lysine-tRNA (Lys) + 3 L-Methionyl-tRNA (Met) + 8 L-Phenylalanyl-tRNA(Phe) + 6 L-Prolyl-tRNA(Pro) + 16 L-Seryl-tRNA(Ser) + 10 L-Threonyl-tRNA(Thr) + 19 L-Valyl-tRNA(Val) + 9 L-Aspartyl-tRNA(Asp) + 16 L-Glutamyl-tRNA(Glu) → 634 H+ + 634 Phosphate + 317 ADP + 317 GDP + 3 tRNA(Tyr) + 6 tRNA(Ala) + 2 tRNA(Arg) + 6 tRNA(Asn) + 4 tRNA(Gln) + 9 tRNA(Gly) + 2 tRNA(His) + 6 tRNA(Ile) + 14 tRNA(Leu) + 19 tRNA(Lys) + 3 tRNA(Met) + 8 tRNA(Phe) + 6 tRNA(Pro) + 16 tRNA(Ser) + 10 tRNA(Thr) + 19 tRNA(Val) + 9 tRNA(Asp) + 16 tRNA (Glu) + AT250_GQ_6800282_peptide  (cytoplasm)

17816. r_AT250_GQ_6803480_peptide_translation
   558 H2O + 279 ATP + 279 GTP + L-Tyrosyl-tRNA(Tyr) + 20 L-Alanyl-tRNA(Ala) + 13 L-Arginyl-tRNA(Arg) + 9 L-Asparaginyl-tRNA(Asn) + 4 L-Glutaminyl-tRNA(Gln) + 6 Glycyl-tRNA(Gly) + 3 L-Histidyl-tRNA(His) + 3 L-Isoleucyl-tRNA(Ile) + 10 L-Leucyl-tRNA(Leu) + 10 L-Lysine-tRNA (Lys) + 3 L-Methionyl-tRNA (Met) + 2 L-Phenylalanyl-tRNA(Phe) + 6 L-Prolyl-tRNA(Pro) + 10 L-Seryl-tRNA(Ser) + 11 L-Threonyl-tRNA(Thr) + L-Tryptophanyl-tRNA(Trp) + 11 L-Valyl-tRNA(Val) + 9 L-Aspartyl-tRNA(Asp) + 7 L-Glutamyl-tRNA(Glu) → 558 H+ + 558 Phosphate + 279 ADP + 279 GDP + tRNA(Tyr) + 20 tRNA(Ala) + 13 tRNA(Arg) + 9 tRNA(Asn) + 4 tRNA(Gln) + 6 tRNA(Gly) + 3 tRNA(His) + 3 tRNA(Ile) + 10 tRNA(Leu) + 10 tRNA(Lys) + 3 tRNA(Met) + 2 tRNA(Phe) + 6 tRNA(Pro) + 10 tRNA(Ser) + 11 tRNA(Thr) + tRNA(Trp) + 11 tRNA(Val) + 9 tRNA(Asp) + 7 tRNA (Glu) + AT250_GQ_6803480_peptide  (cytoplasm)

17817. r_AT250_GQ_6803631_peptide_translation
   726 H2O + 363 ATP + 363 GTP + 2 L-Tyrosyl-tRNA(Tyr) + 11 L-Alanyl-tRNA(Ala) + 19 L-Arginyl-tRNA(Arg) + 10 L-Asparaginyl-tRNA(Asn) + 13 L-Glutaminyl-tRNA(Gln) + 12 Glycyl-tRNA(Gly) + 3 L-Histidyl-tRNA(His) + 5 L-Isoleucyl-tRNA(Ile) + 14 L-Leucyl-tRNA(Leu) + 21 L-Lysine-tRNA (Lys) + 4 L-Methionyl-tRNA (Met) + 7 L-Phenylalanyl-tRNA(Phe) + 7 L-Prolyl-tRNA(Pro) + 10 L-Seryl-tRNA(Ser) + 15 L-Threonyl-tRNA(Thr) + 8 L-Valyl-tRNA(Val) + 9 L-Aspartyl-tRNA(Asp) + 11 L-Glutamyl-tRNA(Glu) → 726 H+ + 726 Phosphate + 363 ADP + 363 GDP + 2 tRNA(Tyr) + 11 tRNA(Ala) + 19 tRNA(Arg) + 10 tRNA(Asn) + 13 tRNA(Gln) + 12 tRNA(Gly) + 3 tRNA(His) + 5 tRNA(Ile) + 14 tRNA(Leu) + 21 tRNA(Lys) + 4 tRNA(Met) + 7 tRNA(Phe) + 7 tRNA(Pro) + 10 tRNA(Ser) + 15 tRNA(Thr) + 8 tRNA(Val) + 9 tRNA(Asp) + 11 tRNA (Glu) + AT250_GQ_6803631_peptide  (cytoplasm)

17818. r_AT250_GQ_6804763_peptide_translation
   438 H2O + 219 ATP + 219 GTP + 2 L-Tyrosyl-tRNA(Tyr) + 3 L-Alanyl-tRNA(Ala) + 10 L-Arginyl-tRNA(Arg) + 7 L-Asparaginyl-tRNA(Asn) + 2 L-Cysteinyl-tRNA(Cys) + 2 L-Glutaminyl-tRNA(Gln) + Glycyl-tRNA(Gly) + 2 L-Histidyl-tRNA(His) + 10 L-Isoleucyl-tRNA(Ile) + 13 L-Leucyl-tRNA(Leu) + 9 L-Lysine-tRNA (Lys) + 4 L-Methionyl-tRNA (Met) + 6 L-Phenylalanyl-tRNA(Phe) + 3 L-Prolyl-tRNA(Pro) + 5 L-Seryl-tRNA(Ser) + 7 L-Threonyl-tRNA(Thr) + L-Tryptophanyl-tRNA(Trp) + 4 L-Valyl-tRNA(Val) + 6 L-Aspartyl-tRNA(Asp) + 12 L-Glutamyl-tRNA(Glu) → 438 H+ + 438 Phosphate + 219 ADP + 219 GDP + 2 tRNA(Tyr) + 3 tRNA(Ala) + 10 tRNA(Arg) + 7 tRNA(Asn) + 2 tRNA(Cys) + 2 tRNA(Gln) + tRNA(Gly) + 2 tRNA(His) + 10 tRNA(Ile) + 13 tRNA(Leu) + 9 tRNA(Lys) + 4 tRNA(Met) + 6 tRNA(Phe) + 3 tRNA(Pro) + 5 tRNA(Ser) + 7 tRNA(Thr) + tRNA(Trp) + 4 tRNA(Val) + 6 tRNA(Asp) + 12 tRNA (Glu) + AT250_GQ_6804763_peptide  (cytoplasm)

17819. r_AT250_GQ_6805098_peptide_translation
   2662 H2O + 1331 ATP + 1331 GTP + 16 L-Tyrosyl-tRNA(Tyr) + 51 L-Alanyl-tRNA(Ala) + 30 L-Arginyl-tRNA(Arg) + 23 L-Asparaginyl-tRNA(Asn) + 4 L-Cysteinyl-tRNA(Cys) + 26 L-Glutaminyl-tRNA(Gln) + 30 Glycyl-tRNA(Gly) + 13 L-Histidyl-tRNA(His) + 33 L-Isoleucyl-tRNA(Ile) + 73 L-Leucyl-tRNA(Leu) + 67 L-Lysine-tRNA (Lys) + 8 L-Methionyl-tRNA (Met) + 27 L-Phenylalanyl-tRNA(Phe) + 15 L-Prolyl-tRNA(Pro) + 57 L-Seryl-tRNA(Ser) + 29 L-Threonyl-tRNA(Thr) + 5 L-Tryptophanyl-tRNA(Trp) + 47 L-Valyl-tRNA(Val) + 38 L-Aspartyl-tRNA(Asp) + 73 L-Glutamyl-tRNA(Glu) → 2662 H+ + 2662 Phosphate + 1331 ADP + 1331 GDP + 16 tRNA(Tyr) + 51 tRNA(Ala) + 30 tRNA(Arg) + 23 tRNA(Asn) + 4 tRNA(Cys) + 26 tRNA(Gln) + 30 tRNA(Gly) + 13 tRNA(His) + 33 tRNA(Ile) + 73 tRNA(Leu) + 67 tRNA(Lys) + 8 tRNA(Met) + 27 tRNA(Phe) + 15 tRNA(Pro) + 57 tRNA(Ser) + 29 tRNA(Thr) + 5 tRNA(Trp) + 47 tRNA(Val) + 38 tRNA(Asp) + 73 tRNA (Glu) + AT250_GQ_6805098_peptide  (cytoplasm)

17820. r_PAS_FragB_0036_peptide_translation
   410 H2O + 205 ATP + 205 GTP + L-Tyrosyl-tRNA(Tyr) + 10 L-Alanyl-tRNA(Ala) + 13 L-Arginyl-tRNA(Arg) + 5 L-Asparaginyl-tRNA(Asn) + 4 L-Glutaminyl-tRNA(Gln) + 6 Glycyl-tRNA(Gly) + 3 L-Histidyl-tRNA(His) + 7 L-Isoleucyl-tRNA(Ile) + 6 L-Leucyl-tRNA(Leu) + 12 L-Lysine-tRNA (Lys) + 3 L-Methionyl-tRNA (Met) + 2 L-Phenylalanyl-tRNA(Phe) + 3 L-Prolyl-tRNA(Pro) + 4 L-Seryl-tRNA(Ser) + 6 L-Threonyl-tRNA(Thr) + 9 L-Valyl-tRNA(Val) + L-Aspartyl-tRNA(Asp) + 7 L-Glutamyl-tRNA(Glu) → 410 H+ + 410 Phosphate + 205 ADP + 205 GDP + tRNA(Tyr) + 10 tRNA(Ala) + 13 tRNA(Arg) + 5 tRNA(Asn) + 4 tRNA(Gln) + 6 tRNA(Gly) + 3 tRNA(His) + 7 tRNA(Ile) + 6 tRNA(Leu) + 12 tRNA(Lys) + 3 tRNA(Met) + 2 tRNA(Phe) + 3 tRNA(Pro) + 4 tRNA(Ser) + 6 tRNA(Thr) + 9 tRNA(Val) + tRNA(Asp) + 7 tRNA (Glu) + PAS_FragB_0036_peptide  (cytoplasm)

17821. r_PAS_FragD_0013_peptide_translation
   450 H2O + 225 ATP + 225 GTP + 8 L-Tyrosyl-tRNA(Tyr) + 2 L-Alanyl-tRNA(Ala) + 8 L-Arginyl-tRNA(Arg) + 3 L-Asparaginyl-tRNA(Asn) + 7 L-Glutaminyl-tRNA(Gln) + 7 Glycyl-tRNA(Gly) + 3 L-Histidyl-tRNA(His) + 7 L-Isoleucyl-tRNA(Ile) + 12 L-Leucyl-tRNA(Leu) + 10 L-Lysine-tRNA (Lys) + 2 L-Methionyl-tRNA (Met) + 4 L-Phenylalanyl-tRNA(Phe) + 6 L-Prolyl-tRNA(Pro) + 4 L-Seryl-tRNA(Ser) + 6 L-Threonyl-tRNA(Thr) + L-Tryptophanyl-tRNA(Trp) + 7 L-Valyl-tRNA(Val) + 4 L-Aspartyl-tRNA(Asp) + 11 L-Glutamyl-tRNA(Glu) → 450 H+ + 450 Phosphate + 225 ADP + 225 GDP + 8 tRNA(Tyr) + 2 tRNA(Ala) + 8 tRNA(Arg) + 3 tRNA(Asn) + 7 tRNA(Gln) + 7 tRNA(Gly) + 3 tRNA(His) + 7 tRNA(Ile) + 12 tRNA(Leu) + 10 tRNA(Lys) + 2 tRNA(Met) + 4 tRNA(Phe) + 6 tRNA(Pro) + 4 tRNA(Ser) + 6 tRNA(Thr) + tRNA(Trp) + 7 tRNA(Val) + 4 tRNA(Asp) + 11 tRNA (Glu) + PAS_FragD_0013_peptide  (cytoplasm)

17822. r_PAS_FragD_0014_peptide_translation
   958 H2O + 479 ATP + 479 GTP + 6 L-Tyrosyl-tRNA(Tyr) + 19 L-Alanyl-tRNA(Ala) + 25 L-Arginyl-tRNA(Arg) + 7 L-Asparaginyl-tRNA(Asn) + 3 L-Cysteinyl-tRNA(Cys) + 15 L-Glutaminyl-tRNA(Gln) + 16 Glycyl-tRNA(Gly) + 5 L-Histidyl-tRNA(His) + 13 L-Isoleucyl-tRNA(Ile) + 17 L-Leucyl-tRNA(Leu) + 28 L-Lysine-tRNA (Lys) + 5 L-Methionyl-tRNA (Met) + 8 L-Phenylalanyl-tRNA(Phe) + 8 L-Prolyl-tRNA(Pro) + 9 L-Seryl-tRNA(Ser) + 8 L-Threonyl-tRNA(Thr) + 17 L-Valyl-tRNA(Val) + 11 L-Aspartyl-tRNA(Asp) + 19 L-Glutamyl-tRNA(Glu) → 958 H+ + 958 Phosphate + 479 ADP + 479 GDP + 6 tRNA(Tyr) + 19 tRNA(Ala) + 25 tRNA(Arg) + 7 tRNA(Asn) + 3 tRNA(Cys) + 15 tRNA(Gln) + 16 tRNA(Gly) + 5 tRNA(His) + 13 tRNA(Ile) + 17 tRNA(Leu) + 28 tRNA(Lys) + 5 tRNA(Met) + 8 tRNA(Phe) + 8 tRNA(Pro) + 9 tRNA(Ser) + 8 tRNA(Thr) + 17 tRNA(Val) + 11 tRNA(Asp) + 19 tRNA (Glu) + PAS_FragD_0014_peptide  (cytoplasm)

17823. r_PAS_c034_0038_peptide_translation
   1094 H2O + 547 ATP + 547 GTP + 11 L-Tyrosyl-tRNA(Tyr) + 7 L-Alanyl-tRNA(Ala) + 6 L-Arginyl-tRNA(Arg) + 19 L-Asparaginyl-tRNA(Asn) + 2 L-Cysteinyl-tRNA(Cys) + 15 L-Glutaminyl-tRNA(Gln) + 9 Glycyl-tRNA(Gly) + 2 L-Histidyl-tRNA(His) + 19 L-Isoleucyl-tRNA(Ile) + 47 L-Leucyl-tRNA(Leu) + 24 L-Lysine-tRNA (Lys) + 4 L-Methionyl-tRNA (Met) + 18 L-Phenylalanyl-tRNA(Phe) + 8 L-Prolyl-tRNA(Pro) + 16 L-Seryl-tRNA(Ser) + 10 L-Threonyl-tRNA(Thr) + L-Tryptophanyl-tRNA(Trp) + 11 L-Valyl-tRNA(Val) + 25 L-Aspartyl-tRNA(Asp) + 19 L-Glutamyl-tRNA(Glu) → 1094 H+ + 1094 Phosphate + 547 ADP + 547 GDP + 11 tRNA(Tyr) + 7 tRNA(Ala) + 6 tRNA(Arg) + 19 tRNA(Asn) + 2 tRNA(Cys) + 15 tRNA(Gln) + 9 tRNA(Gly) + 2 tRNA(His) + 19 tRNA(Ile) + 47 tRNA(Leu) + 24 tRNA(Lys) + 4 tRNA(Met) + 18 tRNA(Phe) + 8 tRNA(Pro) + 16 tRNA(Ser) + 10 tRNA(Thr) + tRNA(Trp) + 11 tRNA(Val) + 25 tRNA(Asp) + 19 tRNA (Glu) + PAS_c034_0038_peptide  (cytoplasm)

17824. r_PAS_c121_0005_peptide_translation
   1646 H2O + 823 ATP + 823 GTP + 11 L-Tyrosyl-tRNA(Tyr) + 21 L-Alanyl-tRNA(Ala) + 18 L-Arginyl-tRNA(Arg) + 12 L-Asparaginyl-tRNA(Asn) + 2 L-Cysteinyl-tRNA(Cys) + 9 L-Glutaminyl-tRNA(Gln) + 11 Glycyl-tRNA(Gly) + 6 L-Histidyl-tRNA(His) + 20 L-Isoleucyl-tRNA(Ile) + 37 L-Leucyl-tRNA(Leu) + 48 L-Lysine-tRNA (Lys) + 3 L-Methionyl-tRNA (Met) + 17 L-Phenylalanyl-tRNA(Phe) + 23 L-Prolyl-tRNA(Pro) + 40 L-Seryl-tRNA(Ser) + 22 L-Threonyl-tRNA(Thr) + 36 L-Valyl-tRNA(Val) + 32 L-Aspartyl-tRNA(Asp) + 43 L-Glutamyl-tRNA(Glu) → 1646 H+ + 1646 Phosphate + 823 ADP + 823 GDP + 11 tRNA(Tyr) + 21 tRNA(Ala) + 18 tRNA(Arg) + 12 tRNA(Asn) + 2 tRNA(Cys) + 9 tRNA(Gln) + 11 tRNA(Gly) + 6 tRNA(His) + 20 tRNA(Ile) + 37 tRNA(Leu) + 48 tRNA(Lys) + 3 tRNA(Met) + 17 tRNA(Phe) + 23 tRNA(Pro) + 40 tRNA(Ser) + 22 tRNA(Thr) + 36 tRNA(Val) + 32 tRNA(Asp) + 43 tRNA (Glu) + PAS_c121_0005_peptide  (cytoplasm)

17825. r_PAS_c131_0011_peptide_translation
   538 H2O + 269 ATP + 269 GTP + 13 L-Alanyl-tRNA(Ala) + 10 L-Arginyl-tRNA(Arg) + 5 L-Asparaginyl-tRNA(Asn) + 10 L-Glutaminyl-tRNA(Gln) + 4 Glycyl-tRNA(Gly) + 8 L-Isoleucyl-tRNA(Ile) + 13 L-Leucyl-tRNA(Leu) + 7 L-Lysine-tRNA (Lys) + 2 L-Methionyl-tRNA (Met) + 3 L-Phenylalanyl-tRNA(Phe) + 2 L-Prolyl-tRNA(Pro) + 13 L-Seryl-tRNA(Ser) + 3 L-Threonyl-tRNA(Thr) + 4 L-Tryptophanyl-tRNA(Trp) + 15 L-Valyl-tRNA(Val) + 13 L-Aspartyl-tRNA(Asp) + 9 L-Glutamyl-tRNA(Glu) → 538 H+ + 538 Phosphate + 269 ADP + 269 GDP + 13 tRNA(Ala) + 10 tRNA(Arg) + 5 tRNA(Asn) + 10 tRNA(Gln) + 4 tRNA(Gly) + 8 tRNA(Ile) + 13 tRNA(Leu) + 7 tRNA(Lys) + 2 tRNA(Met) + 3 tRNA(Phe) + 2 tRNA(Pro) + 13 tRNA(Ser) + 3 tRNA(Thr) + 4 tRNA(Trp) + 15 tRNA(Val) + 13 tRNA(Asp) + 9 tRNA (Glu) + PAS_c131_0011_peptide  (cytoplasm)

17826. r_PAS_chr1-1_0004_peptide_translation
   3754 H2O + 1877 ATP + 1877 GTP + 23 L-Tyrosyl-tRNA(Tyr) + 52 L-Alanyl-tRNA(Ala) + 40 L-Arginyl-tRNA(Arg) + 56 L-Asparaginyl-tRNA(Asn) + 9 L-Cysteinyl-tRNA(Cys) + 28 L-Glutaminyl-tRNA(Gln) + 61 Glycyl-tRNA(Gly) + 26 L-Histidyl-tRNA(His) + 61 L-Isoleucyl-tRNA(Ile) + 77 L-Leucyl-tRNA(Leu) + 61 L-Lysine-tRNA (Lys) + 18 L-Methionyl-tRNA (Met) + 51 L-Phenylalanyl-tRNA(Phe) + 34 L-Prolyl-tRNA(Pro) + 84 L-Seryl-tRNA(Ser) + 73 L-Threonyl-tRNA(Thr) + 9 L-Tryptophanyl-tRNA(Trp) + 74 L-Valyl-tRNA(Val) + 53 L-Aspartyl-tRNA(Asp) + 48 L-Glutamyl-tRNA(Glu) → 3754 H+ + 3754 Phosphate + 1877 ADP + 1877 GDP + 23 tRNA(Tyr) + 52 tRNA(Ala) + 40 tRNA(Arg) + 56 tRNA(Asn) + 9 tRNA(Cys) + 28 tRNA(Gln) + 61 tRNA(Gly) + 26 tRNA(His) + 61 tRNA(Ile) + 77 tRNA(Leu) + 61 tRNA(Lys) + 18 tRNA(Met) + 51 tRNA(Phe) + 34 tRNA(Pro) + 84 tRNA(Ser) + 73 tRNA(Thr) + 9 tRNA(Trp) + 74 tRNA(Val) + 53 tRNA(Asp) + 48 tRNA (Glu) + PAS_chr1-1_0004_peptide  (cytoplasm)

17827. r_PAS_chr1-1_0022_peptide_translation
   1474 H2O + 737 ATP + 737 GTP + 13 L-Tyrosyl-tRNA(Tyr) + 15 L-Alanyl-tRNA(Ala) + 10 L-Arginyl-tRNA(Arg) + 9 L-Asparaginyl-tRNA(Asn) + 2 L-Cysteinyl-tRNA(Cys) + 12 L-Glutaminyl-tRNA(Gln) + 11 Glycyl-tRNA(Gly) + 7 L-Histidyl-tRNA(His) + 22 L-Isoleucyl-tRNA(Ile) + 38 L-Leucyl-tRNA(Leu) + 42 L-Lysine-tRNA (Lys) + 6 L-Methionyl-tRNA (Met) + 12 L-Phenylalanyl-tRNA(Phe) + 20 L-Prolyl-tRNA(Pro) + 21 L-Seryl-tRNA(Ser) + 19 L-Threonyl-tRNA(Thr) + 8 L-Tryptophanyl-tRNA(Trp) + 14 L-Valyl-tRNA(Val) + 38 L-Aspartyl-tRNA(Asp) + 49 L-Glutamyl-tRNA(Glu) → 1474 H+ + 1474 Phosphate + 737 ADP + 737 GDP + 13 tRNA(Tyr) + 15 tRNA(Ala) + 10 tRNA(Arg) + 9 tRNA(Asn) + 2 tRNA(Cys) + 12 tRNA(Gln) + 11 tRNA(Gly) + 7 tRNA(His) + 22 tRNA(Ile) + 38 tRNA(Leu) + 42 tRNA(Lys) + 6 tRNA(Met) + 12 tRNA(Phe) + 20 tRNA(Pro) + 21 tRNA(Ser) + 19 tRNA(Thr) + 8 tRNA(Trp) + 14 tRNA(Val) + 38 tRNA(Asp) + 49 tRNA (Glu) + PAS_chr1-1_0022_peptide  (cytoplasm)

17828. r_PAS_chr1-1_0031_peptide_translation
   1634 H2O + 817 ATP + 817 GTP + 14 L-Tyrosyl-tRNA(Tyr) + 21 L-Alanyl-tRNA(Ala) + 25 L-Arginyl-tRNA(Arg) + 16 L-Asparaginyl-tRNA(Asn) + 8 L-Cysteinyl-tRNA(Cys) + 19 L-Glutaminyl-tRNA(Gln) + 22 Glycyl-tRNA(Gly) + 13 L-Histidyl-tRNA(His) + 16 L-Isoleucyl-tRNA(Ile) + 33 L-Leucyl-tRNA(Leu) + 38 L-Lysine-tRNA (Lys) + 7 L-Methionyl-tRNA (Met) + 12 L-Phenylalanyl-tRNA(Phe) + 12 L-Prolyl-tRNA(Pro) + 23 L-Seryl-tRNA(Ser) + 23 L-Threonyl-tRNA(Thr) + 3 L-Tryptophanyl-tRNA(Trp) + 25 L-Valyl-tRNA(Val) + 29 L-Aspartyl-tRNA(Asp) + 49 L-Glutamyl-tRNA(Glu) → 1634 H+ + 1634 Phosphate + 817 ADP + 817 GDP + 14 tRNA(Tyr) + 21 tRNA(Ala) + 25 tRNA(Arg) + 16 tRNA(Asn) + 8 tRNA(Cys) + 19 tRNA(Gln) + 22 tRNA(Gly) + 13 tRNA(His) + 16 tRNA(Ile) + 33 tRNA(Leu) + 38 tRNA(Lys) + 7 tRNA(Met) + 12 tRNA(Phe) + 12 tRNA(Pro) + 23 tRNA(Ser) + 23 tRNA(Thr) + 3 tRNA(Trp) + 25 tRNA(Val) + 29 tRNA(Asp) + 49 tRNA (Glu) + PAS_chr1-1_0031_peptide  (cytoplasm)

17829. r_PAS_chr1-1_0046_peptide_translation
   1146 H2O + 573 ATP + 573 GTP + 7 L-Tyrosyl-tRNA(Tyr) + 15 L-Alanyl-tRNA(Ala) + 26 L-Arginyl-tRNA(Arg) + 12 L-Asparaginyl-tRNA(Asn) + L-Cysteinyl-tRNA(Cys) + 13 L-Glutaminyl-tRNA(Gln) + 11 Glycyl-tRNA(Gly) + 10 L-Histidyl-tRNA(His) + 11 L-Isoleucyl-tRNA(Ile) + 30 L-Leucyl-tRNA(Leu) + 18 L-Lysine-tRNA (Lys) + 4 L-Methionyl-tRNA (Met) + 13 L-Phenylalanyl-tRNA(Phe) + 13 L-Prolyl-tRNA(Pro) + 19 L-Seryl-tRNA(Ser) + 17 L-Threonyl-tRNA(Thr) + L-Tryptophanyl-tRNA(Trp) + 25 L-Valyl-tRNA(Val) + 20 L-Aspartyl-tRNA(Asp) + 20 L-Glutamyl-tRNA(Glu) → 1146 H+ + 1146 Phosphate + 573 ADP + 573 GDP + 7 tRNA(Tyr) + 15 tRNA(Ala) + 26 tRNA(Arg) + 12 tRNA(Asn) + tRNA(Cys) + 13 tRNA(Gln) + 11 tRNA(Gly) + 10 tRNA(His) + 11 tRNA(Ile) + 30 tRNA(Leu) + 18 tRNA(Lys) + 4 tRNA(Met) + 13 tRNA(Phe) + 13 tRNA(Pro) + 19 tRNA(Ser) + 17 tRNA(Thr) + tRNA(Trp) + 25 tRNA(Val) + 20 tRNA(Asp) + 20 tRNA (Glu) + PAS_chr1-1_0046_peptide  (cytoplasm)

17830. r_PAS_chr1-1_0058_peptide_translation
   2006 H2O + 1003 ATP + 1003 GTP + 8 L-Tyrosyl-tRNA(Tyr) + 46 L-Alanyl-tRNA(Ala) + 26 L-Arginyl-tRNA(Arg) + 22 L-Asparaginyl-tRNA(Asn) + L-Cysteinyl-tRNA(Cys) + 16 L-Glutaminyl-tRNA(Gln) + 28 Glycyl-tRNA(Gly) + 4 L-Histidyl-tRNA(His) + 27 L-Isoleucyl-tRNA(Ile) + 48 L-Leucyl-tRNA(Leu) + 58 L-Lysine-tRNA (Lys) + 10 L-Methionyl-tRNA (Met) + 12 L-Phenylalanyl-tRNA(Phe) + 22 L-Prolyl-tRNA(Pro) + 40 L-Seryl-tRNA(Ser) + 21 L-Threonyl-tRNA(Thr) + 6 L-Tryptophanyl-tRNA(Trp) + 30 L-Valyl-tRNA(Val) + 35 L-Aspartyl-tRNA(Asp) + 41 L-Glutamyl-tRNA(Glu) → 2006 H+ + 2006 Phosphate + 1003 ADP + 1003 GDP + 8 tRNA(Tyr) + 46 tRNA(Ala) + 26 tRNA(Arg) + 22 tRNA(Asn) + tRNA(Cys) + 16 tRNA(Gln) + 28 tRNA(Gly) + 4 tRNA(His) + 27 tRNA(Ile) + 48 tRNA(Leu) + 58 tRNA(Lys) + 10 tRNA(Met) + 12 tRNA(Phe) + 22 tRNA(Pro) + 40 tRNA(Ser) + 21 tRNA(Thr) + 6 tRNA(Trp) + 30 tRNA(Val) + 35 tRNA(Asp) + 41 tRNA (Glu) + PAS_chr1-1_0058_peptide  (cytoplasm)